Methylglyoxal Metabolism in Escherichia coli UTI89 (genome 364106.46)
Subsystem of BiGGr 364106_46, a genome-scale metabolic model of Escherichia coli UTI89 (genome 364106.46). It holds 9 reactions and 12 genes.
The model file names no subsystems; reactions are grouped by the subsystem or pathway that their identifiers have in BiGG, VMH, KEGG or MetaCyc, so a group may be only a fragment of its pathway.

1. methylglyoxal synthase (MGSA), EC 4.2.3.3
   glycerone phosphate(2-) -> methylglyoxal + phosphate  (cytosol)
   Genes: MBPPAJAK_00950
   Rhea 17937

2. lactoylglutathione lyase (LGTHL), EC 4.4.1.5
   glutathionate(1-) + methylglyoxal -> (R)-S-lactoylglutathionate(1-)  (cytosol)
   Genes: MBPPAJAK_01696
   Rhea 19069

3. hydroxyacylglutathione hydrolase (GLYOX), EC 3.1.2.6
   H2O + (R)-S-lactoylglutathionate(1-) -> glutathionate(1-) + hydron + (R)-lactate  (cytosol)
   Genes: MBPPAJAK_00212
   Rhea 25245

4. aldose reductase (methylglyoxal) (ALR2), EC 1.1.1, 1.1.1.-
   hydron + methylglyoxal + NADPH(4-) -> hydroxyacetone + NADP(3-)  (cytosol)
   Genes: MBPPAJAK_03191 or MBPPAJAK_00207 or MBPPAJAK_01823 or MBPPAJAK_03182 or (MBPPAJAK_00296 and MBPPAJAK_00299)
   Rhea 27986

5. L-Lactaldehyde:NADP+ 1-oxidoreductase (LALDO3), EC 1.1.1.283, 1.2.1.49
   hydron + methylglyoxal + NADPH(4-) -> (S)-lactaldehyde + NADP(3-)  (cytosol)
   Rhea 21748

6. D-Lactaldehyde:NAD+ 1-oxidoreductase (LALDO2x), EC 1.1.1.78, 1.1.1.79
   hydron + methylglyoxal + NADH(2-) -> (R)-lactaldehyde + NAD(1-)  (cytosol)
   Genes: MBPPAJAK_04205
   Rhea 24528

7. aldose reductase (methylglyoxal) (nadh) (ALR2x)
   hydron + methylglyoxal + NADH(2-) -> hydroxyacetone + NAD(1-)  (cytosol)
   Genes: MBPPAJAK_01813
   Rhea 35615

8. glyoxalase III (GLYOX3), EC 4.2.1.130
   H2O + methylglyoxal -> hydron + (R)-lactate  (cytosol)
   Genes: MBPPAJAK_01996
   Rhea 27754

9. Aminoacetone:oxygen oxidoreductase(deaminating)(flavin-containing) (AACTOOR), EC 1.4.3.21, 1.4.3.4, 1.4.3.6
   ammonioacetone + H2O + dioxygen -> hydrogen peroxide + methylglyoxal + ammonium  (cytosol)
   Rhea 28186

Genes: MBPPAJAK_00950, MBPPAJAK_01696, MBPPAJAK_01996, MBPPAJAK_00212, MBPPAJAK_03191, MBPPAJAK_00207, MBPPAJAK_01823, MBPPAJAK_03182, MBPPAJAK_00296, MBPPAJAK_00299, MBPPAJAK_04205, MBPPAJAK_01813